SRR9275122.asm1 (Gibbons-Lab/2021_microbiome_course_data): Methylglyoxal Metabolism
Organism: an organism or community that the file does not name
6 reactions and 10 genes.
The model file names no subsystems; reactions are grouped by the subsystem or pathway that their identifiers have in BiGG, VMH, KEGG or MetaCyc, so a group may be only a fragment of its pathway.

1. Methylglyoxal synthase, EC 4.2.3.3
   Dihydroxyacetone phosphate → Methylglyoxal + Phosphate  (cytosol)
   Genes: k141_163_13 (can also be spontaneous)

2. Aldose reductase (methylglyoxal), EC 1.1.1.-
   H+ + Methylglyoxal + Nicotinamide adenine dinucleotide phosphate - reduced → Acetol cytosol + Nicotinamide adenine dinucleotide phosphate  (cytosol)
   Genes: k141_27_13 or k141_351_12 or k141_387_1 or k141_43_27 or k141_522_6

3. D-Lactaldehyde:NAD+ 1-oxidoreductase, EC 1.1.1.78, 1.1.1.79
   H+ + Methylglyoxal + Nicotinamide adenine dinucleotide - reduced → D-Lactaldehyde + Nicotinamide adenine dinucleotide  (cytosol)
   Genes: k141_43_27

4. Lacaldehyde reductase (R-propane-1,2-diol forming), EC 1.1.1.77
   H+ + D-Lactaldehyde + Nicotinamide adenine dinucleotide - reduced ⇌ (R)-Propane-1,2-diol + Nicotinamide adenine dinucleotide  (cytosol)
   Genes: k141_43_27 or k141_605_14

5. Lactoylglutathione lyase, EC 4.4.1.5
   Reduced glutathione + Methylglyoxal → (R)-S-Lactoylglutathione  (cytosol)
   Genes: k141_482_3

6. Hydroxyacylglutathione hydrolase, EC 3.1.2.6
   H2O + (R)-S-Lactoylglutathione → Reduced glutathione + H+ + D-Lactate  (cytosol)
   Genes: k141_502_13 or k141_73_2